Jerby2010_Liver_Metabolism (synthetichealth/synthea): CoA Biosynthesis
Organism: Homo sapiens
5 reactions and 7 genes.

1. pantothenate kinase (PNTK), EC 2.7.1.33
   ATP + (R)-Pantothenate → D-4'-Phosphopantothenate + ADP + H+  (cytoplasm)
   Genes: (PANK3) or (PANK2) or (PANK1) or (PANK1) or (PANK2) or (PANK1) or (PANK2) or (PANK2) or (PANK4)

2. phosphopantothenate-cysteine ligase (PPNCL3), EC 6.3.2, 6.3.2.5
   D-4'-Phosphopantothenate + ATP + L-Cysteine → N-((R)-4-Phosphopantothenoyl)-L-cysteine + AMP + H+ + Diphosphate  (cytoplasm)
   Genes: PPCS

3. phosphopantothenoylcysteine decarboxylase (PPCDC), EC 4.1.1.36
   N-((R)-4-Phosphopantothenoyl)-L-cysteine + H+ → CO2 + Pantetheine 4'-phosphate  (cytoplasm)
   Genes: PPCDC

4. pantetheine-phosphate adenylyltransferase (PTPAT)
   ATP + H+ + Pantetheine 4'-phosphate ⇌ Dephospho-CoA + Diphosphate  (cytoplasm)
   Genes: COASY

5. dephospho-CoA kinase (DPCOAK), EC 2.7.1.24
   ATP + Dephospho-CoA → ADP + CoA + H+  (cytoplasm)
   Genes: COASY